bin_010 (David-Lee86/min-com-choc): L-valine degradation II
Organism: an organism or community that the file does not name
3 reactions and 7 genes.

1. RXN-7657
   isobutanol + NAD+ ⇌ H+ + isobutanal + NADH  (cytosol)
   Genes: (bin_010_contig24_5356_5805_-) or (bin_010_contig14_75349_75540_+) or (bin_010_contig14_74768_75352_+) or (bin_010_contig14_74514_74756_+)

2. L-Valine:2-oxoglutarate aminotransferase
   L-valine + 2-oxoglutarate ⇌ L-glutamate + 3-methyl-2-oxobutanoate  (cytosol)
   Genes: (bin_010_contig9_27263_27700_-) or (bin_010_contig9_26895_27200_-) or (bin_010_contig26_121972_123072_+)

3. RXN-7643
   3-methyl-2-oxobutanoate + H+ → isobutanal + CO2  (cytosol)